Atrazine degradation in Lactiplantibacillus plantarum
Subsystem of Lactobacillus plantarum strain NAB2 (Tjmoutinho/Lactobacillus), a genome-scale metabolic model of Lactiplantibacillus plantarum. It holds 4 reactions and 3 genes.
The model file names no subsystems; reactions are grouped by the subsystem or pathway that their identifiers have in BiGG, VMH, KEGG or MetaCyc, so a group may be only a fragment of its pathway.

reaction | equation | compartment | EC | gene rule | PMID
rxn04779 | H2O + H+ + Cyromazine <=> NH3 + N-Cyclopropylammeline | cytosol | 3.5.4.- | 1590_._200_._peg_._3675 | -
rxn04780 | H2O + H+ + N-Cyclopropylammeline <=> NH3 + N-Cyclopropylammelide | cytosol | 3.5.4.- | 1590_._200_._peg_._3675 | -
rxn04781 | H2O + H+ + N-Cyclopropylammelide <=> Cyanuric acid + Cyclopropylamine | cytosol | 3.5.4.- | 1590_._200_._peg_._3675 | -
biuret amidohydrolase | H2O + Biuret <=> NH3 + Allophanate | cytosol | 3.5.1.84 | 1590_._200_._peg_._3655 or 1590_._200_._peg_._484 | -